AGORA2 Salmonella enterica subsp enterica serovar Newport str Levine 15: Histidine metabolism
Organism: Salmonella enterica subsp enterica serovar Newport str Levine 15
19 reactions and 26 genes.

1. ATP phosphoribosyltransferase (ATPPRT), EC 2.4.2.17
   ATP + 5-Phospho-alpha-D-ribose 1-diphosphate → Diphosphate + 1-(5-Phosphoribosyl)-ATP  (cytosol)
   Genes: 930779.3.1388_1.peg

2. phosphoribosyl-ATP pyrophosphatase (PRATPP), EC 3.6.1.31
   Water + 1-(5-Phosphoribosyl)-ATP → proton + Diphosphate + 1-(5-Phosphoribosyl)-AMP  (cytosol)
   Genes: 930779.3.1381_5_4.peg

3. phosphoribosyl-AMP cyclohydrolase (PRAMPC), EC 3.5.4.19
   Water + 1-(5-Phosphoribosyl)-AMP → 1-(5-Phosphoribosyl)-5-[(5-phosphoribosylamino)methylideneamino]imidazole-4-carboxamide  (cytosol)
   Genes: 930779.3.1381_5_4.peg

4. 1-(5-phosphoribosyl)-5-[(5-phosphoribosylamino)methylideneamino)imidazole-4-carboxamide isomerase (PRMICI), EC 5.3.1.16
   1-(5-Phosphoribosyl)-5-[(5-phosphoribosylamino)methylideneamino]imidazole-4-carboxamide ⇌ 5-[(5-phospho-1-deoxyribulos-1-ylamino)methylideneamino]-1-(5-phosphoribosyl)imidazole-4-carboxamide  (cytosol)
   Genes: 930779.3.1383_6.peg

5. Imidazole-glycerol-3-phosphate synthase (IG3PS), EC 2.4.2.-
   L-glutamine + 5-[(5-phospho-1-deoxyribulos-1-ylamino)methylideneamino]-1-(5-phosphoribosyl)imidazole-4-carboxamide → 5-Amino-1-(5-Phospho-D-ribosyl)imidazole-4-carboxamide + D-erythro-1-(Imidazol-4-yl)glycerol 3-phosphate + L-glutamate + proton  (cytosol)
   Genes: 930779.3.1384_7.peg

6. imidazoleglycerol-phosphate dehydratase (IGPDH), EC 4.2.1.19
   D-erythro-1-(Imidazol-4-yl)glycerol 3-phosphate → Water + 3-(Imidazol-4-yl)-2-oxopropyl phosphate  (cytosol)
   Genes: 930779.3.1385_11_8.peg

7. Histidinol-phosphate aminotransferase (EC 2.6.1.9) (HSTPTr)
   2-Oxoglutarate + L-Histidinol phosphate ⇌ L-glutamate + 3-(Imidazol-4-yl)-2-oxopropyl phosphate  (cytosol)
   Genes: 930779.3.1386_9.peg

8. histidinol-phosphatase (HISTP), EC 3.1.3.15
   Water + L-Histidinol phosphate → L-Histidinol + hydrogenphosphate  (cytosol)
   Genes: 930779.3.1385_11_8.peg

9. histidinol dehydrogenase (HISTD), EC 1.1.1.23
   Water + L-Histidinol + 2 Nicotinamide adenine dinucleotide → 3 proton + L-histidine + 2 Nicotinamide adenine dinucleotide - reduced  (cytosol)
   Genes: 930779.3.1387_15.peg

10. Histidase (HISD), EC 4.3.1.3
   L-histidine → Ammonium + Urocanate  (cytosol)
   Genes: WP_001095242.1 or SEENLE15_RS16775

11. Urocanase (URCN), EC 4.2.1.49
   Water + Urocanate → 4-Imidazolone-5-propanoate  (cytosol)
   Genes: WP_001115209.1 or SEENLE15_RS16780

12. Imidazolonepropionase (IZPN), EC 3.5.2.7
   4-Imidazolone-5-propanoate + Water → N-Formimidoyl-L-glutamate + proton  (cytosol)
   Genes: SEENLE15_RS16795 or WP_001249482.1

13. formimidoylglutamase (FGLU), EC 3.5.3.8
   N-Formimidoyl-L-glutamate + Water + proton → Formamide + L-glutamate  (cytosol)
   Genes: SEENLE15_RS16790 or SEENLE15_RS23070

14. Histidine Decarboxylase (HISDC), EC 4.1.1.22, 4.1.1.28
   proton + L-histidine → Carbon dioxide + Histamine  (cytosol)
   Genes: WP_001005548.1 or SEENLE15_RS23360

15. L-histidinol:NAD+ oxidoreductase (HISTDOX)
   L-Histidinol + Nicotinamide adenine dinucleotide ⇌ proton + L-Histidinal + Nicotinamide adenine dinucleotide - reduced  (cytosol)
   Genes: (SEENLE15_RS09340 or WP_000009611.1) or (SEENLE15_RS09340 or WP_000009611.1)

16. L-histidinal:NAD+ oxidoreductase (HISTLOX)
   Water + L-Histidinal + Nicotinamide adenine dinucleotide → 2 proton + L-histidine + Nicotinamide adenine dinucleotide - reduced  (cytosol)
   Genes: (WP_000009611.1 or SEENLE15_RS09340) or (SEENLE15_RS09340 or WP_000009611.1)

17. Imidazole Acetaldeyde Dehydrogenase (IMACTD), EC 1.2.1.3
   Water + imidazole-4-acetaldehyde + Nicotinamide adenine dinucleotide → 2 proton + imidazol-4-ylacetate + Nicotinamide adenine dinucleotide - reduced  (cytosol)
   Genes: WP_000153505.1 or WP_001097672.1 or SEENLE15_RS03730 or WP_000183985.1

18. iad[c] amidohydrolase (INHINDH), EC 3.5.1.4
   Water + Indole-3-acetamide → indole-3-acetate + Ammonium  (cytosol)
   Genes: SEENLE15_RS17595 or SEENLE15_RS19285

19. N-Formyl-L-aspartate amidohydrolase (NFASPAH)
   Water + N-Formyl-L-aspartate ⇌ L-aspartate + Formate  (cytosol)
   Genes: SEENLE15_RS13870